One subsystem of GCA_900106755.1 (dienerlab/2026_strain_course), a genome-scale metabolic model of an organism or community that the file does not name: 12 reactions and 5 genes.

1. ATP:D-fructose 6-phosphotransferase, EC 2.7.1.1, 2.7.1.2
   ATP + D-Fructose → H+ + ADP + D-fructose-6-phosphate  (cytosol)
   Genes: FNNN01000019_1_24

2. D-glucose-6-phosphate aldose-ketose-isomerase, EC 5.3.1.9
   D-glucose-6-phosphate ⇌ D-fructose-6-phosphate  (cytosol)
   Genes: FNNN01000001_1_104 or FNNN01000008_1_145 or FNNN01000033_1_36

3. beta-D-Glucose 6-phosphate ketol-isomerase, EC 5.3.1.9
   beta-D-Glucose 6-phosphate ⇌ D-fructose-6-phosphate  (cytosol)
   Genes: FNNN01000001_1_104 or FNNN01000008_1_145 or FNNN01000033_1_36

4. alpha-D-Glucose 1-phosphate 1,6-phosphomutase, EC 5.4.2.2
   Glucose-1-phosphate ⇌ D-glucose-6-phosphate  (cytosol)
   Genes: FNNN01000015_1_60

5. alpha-D-Glucose 6-phosphate ketol-isomerase, EC 5.3.1.9
   D-glucose-6-phosphate ⇌ beta-D-Glucose 6-phosphate  (cytosol)
   Genes: FNNN01000001_1_104 or FNNN01000008_1_145 or FNNN01000033_1_36

6. alpha-D-glucose 1,6-phosphomutase, EC 5.4.2.2
   Glucose-1-phosphate ⇌ beta-D-Glucose 6-phosphate  (cytosol)
   Genes: FNNN01000015_1_60

7. D-Ribose 1,5-phosphomutase, EC 5.4.2.2
   Ribose 1-phosphate ⇌ ribose-5-phosphate  (cytosol)
   Genes: FNNN01000015_1_60

8. alpha-D-Hexose 1-phosphate 1,6-phosphomutase, EC 5.4.2.2
   alpha-D-Hexose 1-phosphate ⇌ alpha-D-Hexose 6-phosphate  (cytosol)
   Genes: FNNN01000015_1_60

9. ATP:D-fructose 6-phosphotransferase, EC 2.7.1.1, 2.7.1.2
   ATP + D-Fructose → H+ + ADP + 6-O-phosphonato-beta-D-fructofuranose  (cytosol)
   Genes: FNNN01000019_1_24

10. alpha-D-Glucose 6-phosphate ketol-isomerase, EC 5.3.1.9
   6-O-phosphonato-alpha-D-glucopyranose ⇌ 6-O-phosphonato-beta-D-fructofuranose  (cytosol)
   Genes: FNNN01000001_1_104 or FNNN01000008_1_145 or FNNN01000033_1_36

11. D-Ribose 1,5-phosphomutase, EC 5.4.2.2
   Ribose 1-phosphate ⇌ alpha-D-Ribose 5-phosphate  (cytosol)
   Genes: FNNN01000015_1_60

12. ATP:D-fructose 6-phosphotransferase, EC 2.7.1.1, 2.7.1.2
   ATP + FRUCTOSE → H+ + ADP + 6-O-phosphonato-beta-D-fructofuranose  (cytosol)
   Genes: FNNN01000019_1_24

Subsystem: sucrose degradation II (sucrose synthase)